1809.26 (emmamglass/ProbioticsAndWomensHealth): Purine metabolism
Organism: Mycobacterium ulcerans
89 reactions and 149 genes.
The model file names no subsystems; reactions are grouped by the subsystem or pathway that their identifiers have in BiGG, VMH, KEGG or MetaCyc, so a group may be only a fragment of its pathway.
Gene identifiers with a prefix, such as rmr:Rmar_2454, appear to be sequence matches in KEGG and can belong to other species.

1. 3.6.4.9-RXN, EC 3.6.1.15, 3.6.1.3, 3.6.1.5
   ATP + H2O -> ADP + Phosphate + H+  (cytosol)
   Genes: rmr:Rmar_2454 or aaxa:NCTC10138_00241 or bfn:OI25_5332 or mana:MAMMFC1_02834 or vgo:GJW-30_1_00809 or rmb:K529_003470 or sti:Sthe_1816 or rby:CEJ39_21815 or coh:EAV92_14570 or mll:B1R94_18005 or cmq:B840_02390 or pdl:Pyrde_0875 or mli:MULP_00210 or mul:MUL_4850 or acom:CEW83_05000 or pspu:NA29_11090 or tro:trd_1414

2. Adenylate Cyclase, Nucleus, EC 4.6.1.1
   ATP -> cAMP + PPi + H+  (cytosol)
   Genes: mmi:MMAR_4370 or mmic:RN08_1798 or mul:MUL_4470 or euz:DVS28_a3493 or aba:Acid345_2395 or mul:MUL_4940 or mli:MULP_04547 or cyn:Cyan7425_0856 or mmae:MMARE11_29650 or ssan:NX02_18145 or mli:MULP_02272 or mmi:MMAR_0666 or beba:BWI17_10595 or mli:MULP_01050 or mter:4434518_01034 or msl:Msil_1887 or ter:Tery_3412 or rut:FIU92_14725 or mmc:Mmcs_1543 or mul:MUL_3594 or lej:ETW24_18910 or mli:MULP_04586 or mmi:MMAR_4078 or mul:MUL_4221 or lep:Lepto7376_3062 or rhl:LPU83_pLPU83d0820 or mmi:MMAR_2428 or emx:FKV68_21460 or lfs:HFV01_24045 or mul:MUL_3986 or fri:FraEuI1c_6737 or mmc:Mmcs_1236 or bof:FQV39_14725 or mul:MUL_3944 or bof:FQV39_14950 or beba:BWI17_07395 or mul:MUL_1472 or mmi:MMAR_3042 or msm:MSMEG_3780 or mul:MUL_4617 or msa:Mycsm_03915 or sok:D0B54_19505

3. Adenosine 3',5'-Phosphate 5'-Nucleotidohydrolase, Nucleus, EC 3.1.4.17, 3.1.4.53
   H2O + cAMP -> AMP + H+  (cytosol)
   Genes: fsy:FsymDg_3445

4. Guanylate Cyclase, Nucleus, EC 4.6.1.1, 4.6.1.2
   GTP -> cGMP + PPi + H+  (cytosol)
   Genes: mmi:MMAR_4370 or mmic:RN08_1798 or mul:MUL_4470 or euz:DVS28_a3493 or aba:Acid345_2395 or mul:MUL_4940 or mli:MULP_04547 or cyn:Cyan7425_0856 or mmae:MMARE11_29650 or ssan:NX02_18145 or mli:MULP_02272 or mmi:MMAR_0666 or beba:BWI17_10595 or mli:MULP_01050 or mter:4434518_01034 or msl:Msil_1887 or ter:Tery_3412 or rut:FIU92_14725 or mmc:Mmcs_1543 or mul:MUL_3594 or lej:ETW24_18910 or mli:MULP_04586 or mmi:MMAR_4078 or mul:MUL_4221 or lep:Lepto7376_3062 or rhl:LPU83_pLPU83d0820 or mmi:MMAR_2428 or emx:FKV68_21460 or lfs:HFV01_24045 or mul:MUL_3986 or fri:FraEuI1c_6737 or mmc:Mmcs_1236 or bof:FQV39_14725 or mul:MUL_3944 or bof:FQV39_14950 or beba:BWI17_07395 or mul:MUL_1472 or mmi:MMAR_3042 or msm:MSMEG_3780 or mul:MUL_4617 or msa:Mycsm_03915 or sok:D0B54_19505

5. APS:ATP adenylyltransferase, EC 2.7.7.53
   APS + ATP -> AppppA + Sulfate + H+  (cytosol)
   Genes: mdu:MDUV_43190 or mmal:CKJ54_13250 or apb:SAR116_1362 or mul:MUL_3255

6. P1,P4-Bis(5'-Adenosyl)-Tetraphosphate Adenylohydrolase, EC 3.6.1.17, 3.6.1.61
   H2O + AppppA <-> ATP + AMP + H+  (cytosol)
   Genes: pyw:PYWP30_01139 or tco:Theco_2395

7. ADP:ATP adenylyltransferase, EC 2.7.7.53
   ATP + ADP -> Phosphate + H+ + AppppA  (cytosol)
   Genes: mdu:MDUV_43190 or mmal:CKJ54_13250 or apb:SAR116_1362 or mul:MUL_3255

8. Allantoinase, EC 3.5.2.5
   (S)-(+)-allantoin + H2O -> Allantoate + H+  (cytosol)
   Genes: svl:Strvi_2417 or mul:MUL_2681

9. Allantoate Amidinohydrolase, EC 3.5.3.4
   H2O + Allantoate <-> Urea + Ureidoglycolate  (cytosol)
   Genes: mul:MUL_2682

10. 1-(5'-Phosphoribosyl)-5-Amino-4-Imidazolecarboxamide:Pyrophosphate Phosphoribosyltransferase, EC 2.4.2.7
   5-Amino-4-imidazolecarboxyamide + PRPP -> AICAR + PPi + H+  (cytosol)
   Genes: syf:Synpcc7942_2454 or mul:MUL_1728

11. 6-N-(1,2-Dicarboxyethyl)Amp Amp-Lyase, EC 4.3.2.2
   SAICAR <-> Fumarate + AICAR  (cytosol)
   Genes: mli:MULP_05157

12. 6-N-(1,2-dicarboxyethyl)AMP AMP-lyase, EC 4.3.2.2
   Adenylosuccinate <-> AMP + Fumarate  (cytosol)
   Genes: mli:MULP_05157

13. 10-Formyltetrahydrofolate:5'-phosphoribosyl-5-amino-4-, EC 2.1.2.3
   10-Formyltetrahydrofolate + AICAR <-> FAICAR + Tetrahydrofolate  (cytosol)
   Genes: mul:MUL_4712

14. Phosphoribosylglycinamide Formyltransferase, EC 2.1.2.2
   10-Formyltetrahydrofolate + GAR <-> H+ + Tetrahydrofolate + N-Formyl-GAR  (cytosol)
   Genes: mul:MUL_4713

15. Phosphoribosylformylglycinamidine Synthase, EC 6.3.5.3
   N-Formyl-GAR + H2O + ATP + L-Glutamine -> 5'-Phosphoribosylformylglycinamidine + ADP + Phosphate + L-Glutamate + H+  (cytosol)
   Genes: taci:TDSAC_1210 or opr:Ocepr_0685

16. Phosphoribosylformylglycinamidine Cyclo-Ligase, EC 6.3.3.1
   ATP + 5'-Phosphoribosylformylglycinamidine <-> ADP + Phosphate + H+ + AIR  (cytosol)
   Genes: mul:MUL_0418

17. 5-Amino-1-(5-Phospho-D-Ribosyl)Imidazole:Carbon-Dioxide Ligase (Adp-Forming), EC 6.3.4.18
   AIR + ATP + H2CO3 -> 5-phosphoribosyl-5-carboxyaminoimidazole + ADP + Phosphate + 2 H+  (cytosol)
   Genes: mul:MUL_2628

18. 1-(5-Phospho-D-ribosyl)-5-amino-4-imidazolecarboxylate carboxy-lyase, EC 4.1.1.21
   5'-Phosphoribosyl-4-carboxy-5-aminoimidazole + H+ <-> CO2 + AIR  (cytosol)

19. IMP 1,2-hydrolase (decyclizing), EC 2.1.2.3, 3.5.4.10
   FAICAR -> H2O + IMP  (cytosol)
   Genes: mul:MUL_4712

20. IMP dehydrogenase, EC 1.1.1.205
   IMP + H2O + NAD <-> XMP + NADH + H+  (cytosol)
   Genes: mul:MUL_0901 or cag:Cagg_3391 or mmi:MMAR_1137 or mmi:MMAR_2717 or mfv:Mfer_0194

21. Xanthosine 5'-Phosphate Phosphohydrolase, EC 3.1.3.5
   H2O + XMP -> Phosphate + Xanthosine  (cytosol)
   Genes: bana:BARAN1_0251 or sfh:SFHH103_02859

22. RXN0-363, EC 3.2.2.1, 3.2.2.8
   H2O + Xanthosine <-> D-Ribose + XAN  (cytosol)
   Genes: mli:MULP_01294 or mmi:MMAR_1152

23. Xanthosine:Orthophosphate Ribosyltransferase, EC 2.4.2.-, 2.4.2.1
   XAN + Ribose 1-phosphate -> Xanthosine + Phosphate  (cytosol)
   Genes: mul:MUL_2673

24. Xanthine Dehydrogenase, EC 1.1.1.204, 1.17.1.4
   H2O + NAD + XAN <-> Urate + NADH + H+  (cytosol)
   Genes: mul:MUL_4580 or sxi:SXIM_02180 or mul:MUL_4579 or amq:AMETH_3082 or mul:MUL_4578 or gpo:GPOL_c16980

25. Urate,Nadh:Oxygen Oxidoreductase (5-Hydroxyisourate Forming), EC 1.14.13.113
   NADH + O2 + H+ + Urate -> 5-Hydroxyisourate + H2O + NAD  (cytosol)
   Genes: myo:OEM_43430 or kgy:EHF36_08190 or gmr:GmarT_00540 or mul:MUL_0460

26. Hydroxyisourate Hydrolase, EC 3.5.2.17
   H2O + 5-Hydroxyisourate <-> H+ + 5-Hydroxy-2-oxo-4-ureido-2,5-dihydro-1H-imidazole-5-carboxylate  (cytosol)
   Genes: mul:MUL_0457

27. Allantoin Synthetase, EC 4.1.1.-
   5-Hydroxy-2-oxo-4-ureido-2,5-dihydro-1H-imidazole-5-carboxylate + H+ -> Allantoin + CO2  (cytosol)
   Genes: azz:DEW08_20415 or mul:MUL_0456

28. (S)(+)-Allantoin racemase, EC 5.1.99.3
   Allantoin <-> (R)-Allantoin  (cytosol)
   Genes: mli:MULP_04673

29. Hypoxanthine:Nad+ Oxidoreductase, EC 1.17.1.4
   H2O + NAD + HYXN <-> NADH + H+ + XAN  (cytosol)
   Genes: mul:MUL_4580 or sxi:SXIM_02180 or mul:MUL_4579 or amq:AMETH_3082 or mul:MUL_4578 or gpo:GPOL_c16980

30. Xmp:Pyrophosphate Phosphoribosyltransferase, EC 2.4.2.22, 2.4.2.8
   PRPP + XAN -> PPi + H+ + XMP  (cytosol)
   Genes: mul:MUL_4200

31. Gmp Synthetase, EC 6.3.4.1, 6.3.5.2
   ATP + NH3 + XMP -> PPi + AMP + 3 H+ + GMP  (cytosol)
   Genes: mul:MUL_0913

32. 5'-AMP nucleotidase, EC 3.1.3.5
   H2O + GMP <-> Phosphate + Guanosine  (cytosol)
   Genes: bana:BARAN1_0251 or sfh:SFHH103_02859

33. Guanosine ribohydrolase, EC 3.2.2.1
   H2O + Guanosine <-> Guanine + beta-D-Ribofuranose  (cytosol)
   Genes: mli:MULP_01294 or mmi:MMAR_1152

34. Deoxyguanosine:orthophosphate ribosyltransferase, EC 2.4.2.1, 2.4.2.4
   Guanine + deoxyribose-1-phosphate -> Deoxyguanosine + Phosphate  (cytosol)
   Genes: mul:MUL_2673

35. dGTP triphosphohydrolase, EC 3.1.5.1
   H2O + dGTP <-> Deoxyguanosine + H+ + Triphosphate  (cytosol)
   Genes: mmi:MMAR_3651

36. Purine Nucleoside Phosphorylase, EC 2.4.2.1, 2.4.2.15
   Guanine + Ribose 1-phosphate -> Guanosine + Phosphate  (cytosol)
   Genes: mul:MUL_2673

37. Guanine Deaminase, EC 3.5.4.3
   H2O + H+ + Guanine -> NH3 + XAN  (cytosol)
   Genes: mul:MUL_0449

38. Diphosphate 5-Phospho-Alpha-D-Ribosyltransferase, EC 2.4.2.22, 2.4.2.7, 2.4.2.8
   PRPP + Guanine -> GMP + PPi + H+  (cytosol)
   Genes: syf:Synpcc7942_2454 or mul:MUL_4200 or mul:MUL_1728

39. Guanylate Kinase, EC 2.7.4.8
   ATP + H+ + GMP <-> ADP + GDP  (cytosol)
   Genes: mul:MUL_1788 or pvn:A7sIIA15_03470

40. Inosinase, EC 3.2.2.1, 3.2.2.2
   H2O + Inosine <-> HYXN + beta-D-Ribofuranose  (cytosol)
   Genes: mli:MULP_01294 or mmi:MMAR_1152

41. Inosine:Phosphate Alpha-D-Ribosyltransferase, EC 2.4.2.1, 2.4.2.15
   HYXN + Ribose 1-phosphate -> Inosine + Phosphate  (cytosol)
   Genes: mul:MUL_2673

42. 5'-AMP nucleotidase, EC 3.1.3.5, 3.1.3.99
   H2O + IMP <-> Phosphate + Inosine  (cytosol)
   Genes: bana:BARAN1_0251 or sfh:SFHH103_02859

43. Adenosine Deaminase, EC 3.5.4.4
   H2O + H+ + Adenosine <-> NH3 + Inosine  (cytosol)
   Genes: mmi:MMAR_1206

44. Deoxyinosine:orthophosphate ribosyltransferase, EC 2.4.2.1, 2.4.2.4
   HYXN + deoxyribose-1-phosphate -> Deoxyinosine + Phosphate  (cytosol)
   Genes: mul:MUL_2673

45. Deoxyadenosine Aminohydrolase, EC 3.5.4.4
   H2O + H+ + Deoxyadenosine <-> NH3 + Deoxyinosine  (cytosol)
   Genes: mmi:MMAR_1206

46. Hypoxanthine Phosphoribosyltransferase, EC 2.4.2.8
   PRPP + HYXN -> PPi + H+ + IMP  (cytosol)
   Genes: mul:MUL_4200

47. ADENYLOSUCCINATE-SYNTHASE-RXN, EC 6.3.4.4
   GTP + L-Aspartate + IMP -> Adenylosuccinate + Phosphate + GDP + 2 H+  (cytosol)
   Genes: mul:MUL_2834

48. Adenine aminohydrolase, EC 3.5.4.2
   H2O + H+ + Adenine <-> NH3 + HYXN  (cytosol)
   Genes: thac:CSC3H3_20850

49. N-Ribosyladenine Ribohydrolase, EC 3.2.2.1, 3.2.2.7
   H2O + Adenosine <-> Adenine + beta-D-Ribofuranose  (cytosol)
   Genes: mli:MULP_01294 or mmi:MMAR_1152

50. Purine Nucleoside Phosphorylase, EC 2.4.2.1
   Adenosine + Phosphate <-> Adenine + Ribose 1-phosphate  (cytosol)
   Genes: mul:MUL_2673

51. Deoxyadenosine:orthophosphate ribosyltransferase, EC 2.4.2.1
   Adenine + deoxyribose-1-phosphate -> Deoxyadenosine + Phosphate  (cytosol)
   Genes: mul:MUL_2673

52. ADENPRIBOSYLTRAN-RXN, EC 2.4.2.7, 2.4.2.8
   PRPP + Adenine -> PPi + AMP + H+  (cytosol)
   Genes: syf:Synpcc7942_2454 or mul:MUL_4200 or mul:MUL_1728

53. GMP synthase, EC 6.3.5.2
   H2O + ATP + L-Glutamine + XMP -> PPi + AMP + L-Glutamate + 3 H+ + GMP  (cytosol)
   Genes: mul:MUL_0913

54. 5-carboxyamino-1-(5-phospho-D-ribosyl)imidazole carboxymutase, EC 5.4.99.18
   5'-Phosphoribosyl-4-carboxy-5-aminoimidazole -> 5-phosphoribosyl-5-carboxyaminoimidazole + H+  (cytosol)
   Genes: mul:MUL_2627

55. Sulfate Adenylyltransferase, EC 2.7.7.4
   PPi + APS -> ATP + Sulfate  (cytosol)
   Genes: nde:NIDE0411 or dvn:HQ394_03370 or gak:X907_0578 or mul:MUL_3996 or gsu:GSU1718 or mlu:Mlut_09990 or rpx:Rpdx1_0803 or mmi:MMAR_4263 or bic:LMTR13_03575 or mul:MUL_3995 or mno:Mnod_1799 or rpe:RPE_1761

56. Adenylylsulfate Kinase, EC 2.7.1.25
   ATP + APS <-> ADP + 3-phosphoadenylylsulfate + H+  (cytosol)
   Genes: nde:NIDE0411 or dvn:HQ394_03370 or gak:X907_0578 or rpx:Rpdx1_0803 or bic:LMTR13_03575 or mul:MUL_3995 or rpe:RPE_1761

57. 5'-Nucleotidase, EC 3.1.3.5
   H2O + AMP -> Phosphate + Adenosine  (cytosol)
   Genes: bana:BARAN1_0251 or sfh:SFHH103_02859

58. ADENOSINE-KINASE-RXN, EC 2.7.1.20, 2.7.1.74
   ATP + Adenosine -> ADP + AMP + H+  (cytosol)
   Genes: mul:MUL_3559

59. 2'-Deoxyadenosine 5'-monophosphate phosphohydrolase, EC 3.1.3.5
   dAMP + H2O -> Phosphate + Deoxyadenosine  (cytosol)
   Genes: bana:BARAN1_0251 or sfh:SFHH103_02859

60. 2'-Deoxyguanosine 5'-diphosphate:oxidized-thioredoxin, EC 1.17.4.1
   GDP + trdrd <-> dGDP + H2O + trdox  (cytosol)
   Genes: mmi:MMAR_1642 or pzi:CWO85_01355 or mul:MUL_1883 or mkr:MKOR_38700

61. Dgmp Phosphotransferase, EC 2.7.4.12, 2.7.4.8
   ATP + H+ + dGMP <-> ADP + dGDP  (cytosol)
   Genes: mul:MUL_1788 or pvn:A7sIIA15_03470

62. dATP:pyruvate O2-phosphotransferase, EC 2.7.1.40
   Phosphoenolpyruvate + H+ + dGDP <-> Pyruvate + dGTP  (cytosol)
   Genes: mlp:MLM_2537 or mul:MUL_1598

63. GTP:pyruvate 2-O-phosphotransferase, EC 2.7.1.40
   GDP + Phosphoenolpyruvate + H+ <-> Pyruvate + GTP  (cytosol)
   Genes: mlp:MLM_2537 or mul:MUL_1598

64. dATP:pyruvate 2-O-phosphotransferase, EC 2.7.1.40
   Phosphoenolpyruvate + H+ + dADP <-> dATP + Pyruvate  (cytosol)
   Genes: mlp:MLM_2537 or mul:MUL_1598

65. Dadp Phosphotransferase, EC 2.7.4.6
   ATP + dADP <-> ADP + dATP  (cytosol)
   Genes: mmi:MMAR_3769

66. 2'-Deoxyguanosine 5'-triphosphate diphosphohydrolase, EC 3.6.1.-, 3.6.1.19
   dGTP + H2O -> PPi + 2 H+ + dGMP  (cytosol)
   Genes: mul:MUL_3470 or gct:GC56T3_0826 or mul:MUL_4633 or mul:MUL_3906

67. 2'-Deoxyguanosine 5'-monophosphate phosphohydrolase, EC 3.1.3.5
   dGMP + H2O -> Phosphate + Deoxyguanosine  (cytosol)
   Genes: bana:BARAN1_0251 or sfh:SFHH103_02859

68. Dgdp Phosphotransferase, EC 2.7.4.6
   ATP + dGDP <-> ADP + dGTP  (cytosol)
   Genes: mmi:MMAR_3769

69. 2'-Deoxyadenosine 5'-diphosphate:oxidized-thioredoxin, EC 1.17.4.1
   ADP + trdrd <-> dADP + H2O + trdox  (cytosol)
   Genes: mmi:MMAR_1642 or pzi:CWO85_01355 or mul:MUL_1883 or mkr:MKOR_38700

70. Atp:Damp Phosphotransferase, EC 2.7.4.11, 2.7.4.3
   ATP + H+ + dAMP <-> ADP + dADP  (cytosol)
   Genes: mul:MUL_0829

71. GTP diphosphohydrolase (diphosphate-forming), EC 3.6.1.19, 3.6.1.8
   H2O + GTP -> PPi + 2 H+ + GMP  (cytosol)
   Genes: mul:MUL_3470 or gct:GC56T3_0826 or mul:MUL_4633 or mul:MUL_3906

72. P1,P4-Bis(5'-nucleosyl)-tetraphosphate nucleotidohydrolase, EC 3.6.1.17
   XppppX + H2O -> H+ + XMP + XTP  (cytosol)
   Genes: pyw:PYWP30_01139

73. XTP pyrophosphohydrolase, EC 3.6.1.-, 3.6.1.19, 3.6.1.66
   XTP + H2O -> PPi + 2 H+ + XMP  (cytosol)
   Genes: mul:MUL_3470 or gct:GC56T3_0826 or mul:MUL_4633 or mul:MUL_3906

74. Bis(5'-Nucleosyl)-Tetraphosphatase (Asymmetrical), EC 3.6.1.17
   GppppG + H2O -> GTP + H+ + GMP  (cytosol)
   Genes: pyw:PYWP30_01139

75. Ureidoglycine Aminohydrolase, EC 3.5.3.-, 3.5.3.26
   Ureidoglycine + H2O -> NH3 + Ureidoglycolate  (cytosol)
   Genes: rpon:G3256_01580

76. Adenylokinase, EC 2.7.4.3
   ATP + AMP + H+ <-> 2 ADP  (cytosol)
   Genes: mul:MUL_0829

77. Phosphoribosylaminoimidazole-Succinocarboxamide Synthetase, EC 6.3.2.6
   ATP + L-Aspartate + 5'-Phosphoribosyl-4-carboxy-5-aminoimidazole -> ADP + Phosphate + 2 H+ + SAICAR  (cytosol)
   Genes: pra:PALO_01055 or mmae:MMARE11_47190

78. Gtp Diphosphokinase, EC 2.7.6.5
   ATP + GTP <-> AMP + 2 H+ + Guanosine 5'-triphosphate,3'-diphosphate  (cytosol)
   Genes: mul:MUL_1729

79. Guanosine-5'-Triphosphate,3'-Diphosphate Pyrophosphatase, EC 3.6.1.11, 3.6.1.40
   Guanosine 5'-triphosphate,3'-diphosphate + H2O -> Guanosine 3',5'-bis(diphosphate) + Phosphate + H+  (cytosol)
   Genes: mul:MUL_4628 or teh:GKE56_16120 or mul:MUL_4566

80. Guanosine-3',5'-bis(diphosphate) 3'-pyrophosphohydrolase, EC 3.1.7.2
   H2O + Guanosine 3',5'-bis(diphosphate) -> PPi + GDP  (cytosol)
   Genes: mul:MUL_1729 or ral:Rumal_2551

81. ATP:IDP phosphotransferase, EC 2.7.4.6
   ATP + IDP <-> ADP + ITP  (cytosol)
   Genes: mmi:MMAR_3769

82. Inosine 5'-triphosphate pyrophosphohydrolase, EC 3.6.1.-, 3.6.1.19, 3.6.1.8
   ITP + H2O -> PPi + 2 H+ + IMP  (cytosol)
   Genes: mul:MUL_3470 or gct:GC56T3_0826 or mul:MUL_4633 or mul:MUL_3906

83. ATP:ADP phosphatransferase
   ->
   Genes: mmi:MMAR_3769 Closed in the default model.

84. Gdp Phosphotransferase, EC 2.7.4.6
   ATP + GDP <-> ADP + GTP  (cytosol)
   Genes: mmi:MMAR_3769

85. Atp:Didp Phosphotransferase, EC 2.7.4.6
   dIDP + ATP <-> dITP + ADP  (cytosol)
   Genes: mmi:MMAR_3769

86. 2'-Deoxyinosine-5'-triphosphate pyrophosphohydrolase, EC 3.6.1.-, 3.6.1.19
   dITP + H2O -> dIMP + PPi + 2 H+  (cytosol)
   Genes: mul:MUL_3470 or gct:GC56T3_0826 or mul:MUL_4633 or mul:MUL_3906

87. Adp-Ribose Pyrophosphatase, EC 3.6.1.-, 3.6.1.13, 3.6.1.21
   ADPribose + H2O -> AMP + 2 H+ + ribose-5-phosphate  (cytosol)
   Genes: mta:Moth_1504

88. Glutamine Ribosylpyrophosphate 5-Phosphate Amidotransferase, EC 2.4.2.14
   H2O + L-Glutamine + PRPP -> PPi + L-Glutamate + H+ + 5-Phosphoribosylamine  (cytosol)
   Genes: mul:MUL_0417

89. Phosphoribosylglycinamide Synthetase, EC 6.3.4.13
   5-Phosphoribosylamine + ATP + Glycine -> ADP + Phosphate + H+ + GAR  (cytosol)
   Genes: mul:MUL_0481 or mtw:CQW49_04980